Gut microbiome atlas model msp_0347: Carbon fixation in photosynthetic organisms
Organism: Clostridium paraputrificum (metagenomic species pangenome msp_0347)
3 reactions.
The model file names no subsystems; reactions are grouped by the subsystem or pathway that their identifiers have in BiGG, VMH, KEGG or MetaCyc, so a group may be only a fragment of its pathway.

1. D-Fructose-6-phosphate D-erythrose-4-phosphate-lyase, EC 4.1.2.9, 4.1.2.22
   Phosphate + H+ + D-fructose-6-phosphate => H2O + Acetylphosphate + D-Erythrose4-phosphate  (cytosol)

2. D-Fructose 6-phosphate:D-glyceraldehyde-3-phosphate glycolaldehyde, EC 2.2.1.1
   D-fructose-6-phosphate + Glyceraldehyde3-phosphate <=> D-Xylulose5-phosphate + D-Erythrose4-phosphate  (cytosol)

3. Sedoheptulose 1,7-bisphosphate D-glyceraldehyde-3-phosphate-lyase, EC 4.1.2.13
   Sedoheptulose 1,7-bisphosphate <=> Glycerone-phosphate + D-Erythrose4-phosphate  (cytosol)